One subsystem of Path2Models BMID000000142796, a genome-scale metabolic model of Campylobacter jejuni subsp. jejuni NCTC 11168-BN148: 1 reaction and 1 gene.
The model assigns no subsystems; reactions are grouped by the KEGG pathway of their KEGG reaction, so a group may be only a fragment of its pathway. Arrows are two-way because the pipeline did not curate directions.

1. sedoheptulose-7-phosphate:D-glyceraldehyde-3-phosphate glycolaldehydetransferase, EC 2.2.1.-, 2.2.1.1
   sedoheptulose 7-phosphate(2-) + 1-deoxy-1-imino-D-erythrose 4-phosphate <=> 3-amino-3-deoxy-D-fructose 6-phosphate + D-ribose 5-phosphate  (intracellular)
   Genes: BN148_1645

Subsystem: Biosynthesis of ansamycins